iEZ481_Glc (JuBiotech/Supplement_to_Heinzel_et_al._MaxEnt_2024): Exchange
Organism: an organism or community that the file does not name
78 reactions and 12 genes.

1. AC_d
   ac [extracellular] <=> ac [cytoplasm]
   Genes: AC_in_out

2. LAC-L_d (LAC_L_d)
   lac-L [extracellular] <=> lac-L [cytoplasm]
   Genes: LLAC_in_out

3. ITN_d
   itn [extracellular] <=> itn [cytoplasm]

4. GAL_d
   gal [extracellular] <=> gal [cytoplasm]
   Genes: GLAC_in_out

5. GLYC-R_d (GLYC_R_d)
   glyc-R [extracellular] <=> glyc-R [cytoplasm]
   Genes: GLYR_in_out

6. ASN_d
   asn-L [extracellular] <=> asn-L [cytoplasm]
   Genes: ASN_in_out

7. ASP_d
   asp-L [extracellular] <=> asp-L [cytoplasm]
   Genes: ASP_in_out

8. GLY_d
   gly [extracellular] <=> gly [cytoplasm]
   Genes: GLY_in_out

9. L-cysteine (CYS_d), EC 4.2.1.22, 4.4.1.1
   cys-L [extracellular] <=> cys-L [cytoplasm]
   Genes: CYS_in_out

10. HIS_d
   his-L [extracellular] <=> his-L [cytoplasm]
   Genes: HIS_in_out

11. PPI_d
   ppi [extracellular] <=> ppi [cytoplasm]
   Genes: PPI_in_out

12. PYR_d
   pyr [extracellular] <=> pyr [cytoplasm]
   Genes: PYR_transport

13. FRU_d
   fru [cytoplasm] => fru [extracellular]
   Genes: FRU_out

14. GAM_d
   gam [extracellular] => gam [cytoplasm] Closed in the default model.

Boundary reactions, extracellular, leaves the system: 4abut; ac; acgam; ala-L; arg-L; asn-L; asp-L; cit; cys-L; etoh; for; fru; fum; gal; glcn; gln-L; glu-L; gly; glyc; his-L; ile-L; lac-D; lac-L; leu-L; lys-L; mal-L; man; met-L; no2; no3; orn; phe-L; pant-R; pro-L; pyr; rib-D; ser-L; suc; sucr; thr-L; tre; trp-L; tyr-L; ura; urea; val-L; xyl-D; ppa.

Boundary reactions, extracellular, both ways: co2; fe2; glc-D; h2o; na; nh3; o2; ppi; so3; ncam; btn.

Boundary reactions, extracellular, closed by default: itn; gam; ara; pca.

Boundary reactions, cytoplasm, closed by default: pi.

Genes: AC_in_out, LLAC_in_out, GLAC_in_out, GLYR_in_out, ASN_in_out, ASP_in_out, GLY_in_out, CYS_in_out, HIS_in_out, PPI_in_out, PYR_transport, FRU_out